One subsystem of KBase model GCF_001620305.1, a genome-scale metabolic model of Rhodococcoides fascians D188: 22 reactions and 31 genes.
The model file names no subsystems; reactions are grouped by the subsystem or pathway that their identifiers have in BiGG, VMH, KEGG or MetaCyc, so a group may be only a fragment of its pathway.

- H2O + L-Arginine → NH3 + Citrulline in the cytosol. L-Arginine iminohydrolase (EC 3.5.3.6), encoded by A3L23_RS02740. KEGG R00552.
- FAD + L-Proline ⇌ FADH2 + 1-Pyrroline-5-carboxylate in the cytosol. Proline dehydrogenase (EC 1.5.99.8), encoded by A3L23_RS04270.
- NADP + L-Proline ⇌ NADPH + 2 H+ + 1-Pyrroline-5-carboxylate in the cytosol. L-Proline:NADP+ 5-oxidoreductase (EC 1.5.1.2), encoded by A3L23_RS13825. KEGG R01251.
- NAD + L-Proline ⇌ NADH + 2 H+ + 1-Pyrroline-5-carboxylate in the cytosol. L-Proline:NAD+ 5-oxidoreductase (EC 1.5.1.2), encoded by A3L23_RS13825. KEGG R01248.
- 2-Oxoglutarate + N-Acetylornithine ⇌ L-Glutamate + 2-Acetamido-5-oxopentanoate in the cytosol. N2-Acetyl-L-ornithine:2-oxoglutarate aminotransferase (EC 2.6.1.11), encoded by A3L23_RS20090 and A3L23_RS14425. KEGG R02283.
- ATP + L-Glutamate ⇌ ADP + L-Glutamyl 5-phosphate in the cytosol. ATP:L-glutamate 5-phosphotransferase (EC 2.7.2.11), encoded by A3L23_RS18440. KEGG R00239.
- NADPH + H+ + L-Glutamyl 5-phosphate → NADP + Phosphate + L-Glutamate5-semialdehyde in the cytosol. L-glutamate-5-semialdehyde:NADP+ 5-oxidoreductase (phosphorylating) (EC 1.2.1.41), encoded by A3L23_RS18540. KEGG R03313.
- L-Glutamate5-semialdehyde → H2O + H+ + 1-Pyrroline-5-carboxylate in the cytosol. L-glutamate 5-semialdehyde dehydratase (spontaneous), no gene assigned. KEGG R03314.
- H2O + NAD + L-Glutamate5-semialdehyde → NADH + L-Glutamate + 2 H+ in the cytosol. L-Glutamate 5-semialdehyde:NAD+ oxidoreductase (EC 1.2.1.88, 1.5.1.12), encoded by A3L23_RS04265. KEGG R00245.
- Acetyl-CoA + L-Glutamate → CoA + H+ + N-Acetyl-L-glutamate in the cytosol. Acetyl-CoA:L-glutamate N-acetyltransferase (EC 2.3.1.1), encoded by A3L23_RS08045 and A3L23_RS24350 and A3L23_RS20080. KEGG R00259.
- L-Glutamate + N-Acetylornithine ⇌ Ornithine + N-Acetyl-L-glutamate in the cytosol. N2-Acetyl-L-ornithine:L-glutamate N-acetyltransferase (EC 2.3.1.35), encoded by A3L23_RS24350 and A3L23_RS20080. KEGG R02282.
- H2O + N-Acetylornithine ⇌ Acetate + Ornithine in the cytosol. N2-Acetyl-L-ornithine amidohydrolase (EC 3.5.1.14, 3.5.1.16), encoded by A3L23_RS18520. KEGG R00669.
- Ornithine + Carbamoylphosphate → Phosphate + H+ + Citrulline in the cytosol. Carbamoyl-phosphate:L-ornithine carbamoyltransferase (EC 2.1.3.3), encoded by A3L23_RS20095. KEGG R01398.
- Ornithine + H+ → CO2 + Putrescine in the cytosol. L-ornithine carboxy-lyase (putrescine-forming) (EC 4.1.1.17), no gene assigned. KEGG R00670.
- ATP + N-Acetyl-L-glutamate ⇌ ADP + n-acetylglutamyl-phosphate in the cytosol. ATP:N-acetyl-L-glutamate 5-phosphotransferase (EC 2.7.2.8), encoded by A3L23_RS20085. KEGG R02649.
- NADPH + H+ + n-acetylglutamyl-phosphate → NADP + Phosphate + 2-Acetamido-5-oxopentanoate in the cytosol. N-acetyl-L-glutamate-5-semialdehyde:NADP+ 5-oxidoreductase (phosphrylating) (EC 1.2.1.38), encoded by A3L23_RS20075. KEGG R03443.
- H2O + 4-Guanidinobutanamide → NH3 + 4-Guanidinobutanoate in the cytosol. 4-Guanidinobutanamide amidohydrolase (EC 3.5.1.4), encoded by A3L23_RS06845 and A3L23_RS15915 and A3L23_RS03445. KEGG R03180.
- FAD + trans-4-Hydroxy-L-proline ⇌ FADH2 + 3-Hydroxy-L-1-pyrroline-5-carboxylate in the cytosol. trans-4-Hydroxy-L-proline:(acceptor) oxidoreductase (EC 1.5.-.-), encoded by A3L23_RS04270. KEGG R03295.
- H2O + NADP + 4-Aminobutanal → NADPH + 2 H+ + GABA in the cytosol. 4-Aminobutyraldehyde:NAD+ oxidoreductase (EC 1.2.1.3), encoded by A3L23_RS06675 and A3L23_RS04985 and A3L23_RS11545 and A3L23_RS05150 and A3L23_RS01440 and A3L23_RS09625 and A3L23_RS04675. KEGG R01986.
- H2O + NAD + 4-Aminobutanal → NADH + 2 H+ + GABA in the cytosol. 4-aminobutanal:NAD+ 1-oxidoreductase (EC 1.2.1.-, 1.2.1.19, 1.2.1.3), encoded by (A3L23_RS06675 and A3L23_RS04985 and A3L23_RS11545 and A3L23_RS05150 and A3L23_RS01440 and A3L23_RS09625 and A3L23_RS04675) or (A3L23_RS00625 and A3L23_RS13525). KEGG R02549.
- H2O + 3 H+ + Allophanate → 2 CO2 + 2 NH3 in the cytosol. Urea-1-carboxylate amidohydrolase (EC 3.5.1.54), encoded by A3L23_RS08110 or (A3L23_RS12540 and A3L23_RS12545). KEGG R00005.
- H2O + Agmatine → NH3 + N-Carbamoylputrescine in the cytosol. Agmatine iminohydrolase (EC 3.5.3.12), encoded by A3L23_RS04625. KEGG R01416.

Subsystem: Arginine and proline metabolism